Reactions with no subsystem in an organism or community that the file does not name (part 2 of 2)
Subsystem of TRUNC_050 (petemeng/metagenomics-best-practices), a genome-scale metabolic model of an organism or community that the file does not name. It holds 301 reactions and 24 genes.

135. nitrious oxide transport via diffusion (extracellular to periplasm)
   Nitrous oxide [cytosol] <=> Nitrous oxide [extracellular space]

136. propanal transport via diffusion (extracellular to periplasm)
   Propanal [cytosol] <=> Propanal [extracellular space]

137. Trimethylamine N-oxide transport via diffusion (extracellular to periplasm)
   (CH3)3NO [cytosol] <=> (CH3)3NO [extracellular space]

138. Methanethiol Transport
   MTTL [extracellular space] <=> MTTL [cytosol]

139. Methane Transport
   Methane [extracellular space] <=> Methane [cytosol]
   MetaNetX MNXR96664

140. CO transporter via diffusion
   H+ [extracellular space] + CO [cytosol] <=> H+ [cytosol] + CO [extracellular space]
   MetaNetX MNXR96863

141. Methanol diffusion
   Methanol [extracellular space] <=> Methanol [cytosol]
   MetaNetX MNXR101464

142. Nitrogen exchange, diffusion
   N2 [extracellular space] <=> N2 [cytosol]

143. Ex16
   hn [extracellular space] <=> hn [cytosol]

144. TrnRxn_cpd03662
   n-Butanol [cytosol] <=> n-Butanol [extracellular space]

145. Acetone diffusion
   Acetone [cytosol] <=> Acetone [extracellular space]

146. rxn90023_c0
   1,3-Propanediol [cytosol] <=> 1,3-Propanediol [extracellular space]

147. skatole diffusion
   Skatole [extracellular space] <=> Skatole [cytosol]

148. Phosphoenolpyruvate:UDP-N-acetyl-D-glucosamine 1-carboxyvinyl-transferase, EC 2.5.1.7
   Phosphoenolpyruvate + UDP-N-acetylglucosamine => Phosphate + UDP-N-acetylglucosamine enolpyruvate  (cytosol)
   KEGG R00660; MetaNetX MNXR105032

149. UDP-N-acetylmuramate:NADP+ oxidoreductase, EC 1.1.1.158, 1.3.1.98
   H+ + NADH + UDP-N-acetylglucosamine enolpyruvate => NAD + UDP-MurNAc  (cytosol)
   MetaNetX MNXR108012

150. orotidine-5'-phosphate carboxy-lyase (UMP-forming), EC 4.1.1.23
   H+ + Orotidylic acid => CO2 + UMP  (cytosol)
   KEGG R00965; MetaNetX MNXR102190

151. 2-deoxy-D-ribose-5-phosphate acetaldehyde-lyase (D-glyceraldehyde-3-phosphate-forming), EC 4.1.2.4
   deoxyribose-5-phosphate <=> Acetaldehyde + Glyceraldehyde3-phosphate  (cytosol)
   KEGG R01066; MetaNetX MNXR97787

152. acetaldehyde transport via diffusion (extracellular to periplasm)
   Acetaldehyde [cytosol] <=> Acetaldehyde [extracellular space]

153. Ethanol:NAD+ oxidoreductase, EC 1.1.1.1
   NAD + Ethanol <=> H+ + NADH + Acetaldehyde  (cytosol)
   KEGG R00754; MetaNetX MNXR95725

154. Pyridoxal 5-phosphate synthase, EC 4.3.3.6
   L-Glutamine + Glyceraldehyde3-phosphate + D-Ribulose5-phosphate => H+ + 3 H2O + Phosphate + L-Glutamate + Pyridoxal phosphate  (cytosol)
   KEGG R07456; MetaNetX MNXR103369

155. L-Ornithine:2-oxo-acid aminotransferase, EC 2.6.1.13
   2-Oxoglutarate + Ornithine <=> L-Glutamate + L-Glutamate5-semialdehyde  (cytosol)
   KEGG R00667; MetaNetX MNXR102220

156. 4-Aminobutanoate:2-oxoglutarate aminotransferase, EC 2.6.1.19
   2-Oxoglutarate + GABA <=> L-Glutamate + 4-Oxobutanoate  (cytosol)
   KEGG R01648; MetaNetX MNXR95186

157. glutamate racemase, EC 5.1.1.3
   L-Glutamate <=> D-Glutamate  (cytosol)
   KEGG R00260; MetaNetX MNXR100288

158. Na+/glutamate symport
   Na+ [extracellular space] + L-Glutamate [extracellular space] <=> L-Glutamate [cytosol] + Na+ [cytosol]

159. 2-succinyl-6-hydroxy-2,4-cyclohexadiene-1-carboxylate synthase
   4-Oxobutanoate + Isochorismate => Pyruvate + SHCHC  (cytosol)

160. (1R,6R)-6-hydroxy-2-succinylcyclohexa-2,4-diene-1-carboxylate hydrolyase (2-succinylbenzoate-forming), EC 4.2.1.113
   SHCHC => H2O + Succinylbenzoate  (cytosol)
   KEGG R04031; MetaNetX MNXR108605

161. O-Succinylbenzoate:CoA ligase (AMP-forming), EC 6.2.1.26
   ATP + CoA + Succinylbenzoate => H+ + AMP + PPi + Succinylbenzoyl-CoA  (cytosol)
   KEGG R04030; MetaNetX MNXR104612

162. O-Succinylbenzoyl-CoA 1,4-dihydroxy-2-naphthoate-lyase, EC 4.1.3.36
   Succinylbenzoyl-CoA => CoA + 1-4-Dihydroxy-2-naphthoate  (cytosol)
   KEGG R04150; MetaNetX MNXR102012

163. 1,4-dihydroxy-2-naphthoate octaprenyltransferase, EC 2.5.1.74
   Farnesylfarnesylgeraniol + 1-4-Dihydroxy-2-naphthoate => CO2 + PPi + 2-Demethylmenaquinol 8  (cytosol)

164. L-Glutamate 5-semialdehyde:NAD+ oxidoreductase, EC 1.2.1.88
   H2O + NAD + L-Glutamate5-semialdehyde => 2 H+ + NADH + L-Glutamate  (cytosol)
   KEGG R00245; MetaNetX MNXR103352

165. N-Ribosylnicotinamide ribohydrolase, EC 3.2.2.1
   H2O + N-Ribosylnicotinamide => H+ + Nicotinamide + D-Ribose  (cytosol)
   KEGG R01273; MetaNetX MNXR106899

166. D-ribose transport out via ABC system, EC 3.A.1.2.-
   H2O [cytosol] + ATP [cytosol] + D-Ribose [cytosol] => H+ [cytosol] + ADP [cytosol] + Phosphate [cytosol] + D-Ribose [extracellular space]

167. D-Ribulose-5-phosphate 3-epimerase, EC 5.1.3.1
   D-Ribulose5-phosphate <=> D-Xylulose5-phosphate  (cytosol)
   KEGG R01529; MetaNetX MNXR104083

168. 4-methyl-2-oxopentanoate:NAD+ oxidoreductase (CoA-mehtylpropanoylating), EC 1.2.1.25
   NAD + CoA + 4MOP => CO2 + NADH + Isovaleryl-CoA  (cytosol)
   KEGG R01651; MetaNetX MNXR102172

169. b-ketoacyl synthetase (Iso-C17:0)
   17 H+ + 12 NADPH + 6 Malonyl-CoA + Isovaleryl-CoA => 6 CO2 + 5 H2O + 12 NADP + 7 CoA + fa11  (cytosol)

170. Phosphoenolpyruvate:D-erythrose-4-phosphate C-(1-carboxyvinyl)transferase (phosphate hydrolysing, 2-carboxy-2-oxoethyl-forming), EC 2.5.1.54
   H2O + Phosphoenolpyruvate + D-Erythrose4-phosphate => Phosphate + DAHP  (cytosol)
   KEGG R01826; MetaNetX MNXR97218

171. 2-Dehydro-3-deoxy-D-arabino-heptonate 7-phosphate phosphate-lyase (cyclyzing), EC 4.2.3.4
   DAHP => Phosphate + 5-Dehydroquinate  (cytosol)
   KEGG R03083; MetaNetX MNXR97447

172. ATP:shikimate 3-phosphotransferase, EC 2.7.1.71
   ATP + Shikimate => H+ + ADP + 3-phosphoshikimate  (cytosol)
   KEGG R02412; MetaNetX MNXR104379

173. rxn11165
   Phosphoenolpyruvate + 3-phosphoshikimate <=> Phosphate + 5-enolpyruvyl-3-phosphoshikimate  (cytosol)

174. rxn11038
   5-enolpyruvyl-3-phosphoshikimate <=> Phosphate + Chorismate  (cytosol)

175. Chorismate hydroxymutase, EC 5.4.4.2, 5.4.99.6
   Chorismate <=> Isochorismate  (cytosol)
   KEGG R01717; MetaNetX MNXR100784

176. Hydroxymethylbilane hydro-lyase(cyclizing), EC 4.2.1.75
   Hydroxymethylbilane <=> H2O + UroporphyrinogenIII  (cytosol)
   KEGG R03165; MetaNetX MNXR105139

177. S-Adenosyl-L-methionine:uroporphyrin-III C-methyltransferase, EC 2.1.1.107
   2 S-Adenosyl-L-methionine + UroporphyrinogenIII <=> H+ + 2 S-Adenosyl-homocysteine + Precorrin 2  (cytosol)
   KEGG R03194; MetaNetX MNXR105137

178. sirohydrochlorin dehydrogenase
   NADP + Precorrin 2 <=> 2 H+ + NADPH + Sirohydrochlorin  (cytosol)

179. (S)-3-methyl-2-oxopentanoate:NAD+ 2-oxidoreductase (CoA-methylbutanoylating), EC 1.2.1.25
   NAD + CoA + 3MOP => CO2 + NADH + 2-Methylbutyryl-CoA  (cytosol)
   MetaNetX MNXR102174

180. b-ketoacyl synthetase (Anteiso-C17:0)
   17 H+ + 12 NADPH + 6 Malonyl-CoA + 2-Methylbutyryl-CoA => 6 CO2 + 5 H2O + 12 NADP + 7 CoA + fa12  (cytosol)

181. CTP:3-deoxy-D-manno-octulosonate cytidylyltransferase, EC 2.7.7.38
   CTP + KDO => H+ + PPi + CMP-KDO  (cytosol)
   KEGG R03351; MetaNetX MNXR108111

182. CMP-3-deoxy-D-manno-oct-2-ulosonate:lipid IVA 3-deoxy-D-manno-oct-2-ulosonate transferase, EC 2.4.99.12
   Lipid IV(A) + CMP-KDO => H+ + CMP + KDO-lipid IV(A)  (cytosol)
   KEGG R04658; MetaNetX MNXR101683

183. CMP-3-deoxy-D-manno-oct-2-ulosonate:(KDO)-lipid IVA 3-deoxy-D-manno-oct-2-ulosonate transferase, EC 2.4.99.13
   CMP-KDO + KDO-lipid IV(A) => H+ + CMP + kdo2-lipid iva  (cytosol)
   KEGG R05074, R06285; MetaNetX MNXR101684

184. Endotoxin Synthesis (lauroyl transferase), EC 2.3.1.-, 2.3.1.241
   Dodecanoyl-ACP + kdo2-lipid iva => ACP + Lauroyl-KDO2-lipid IV(A)  (cytosol)
   KEGG R05146; MetaNetX MNXR109353

185. Endotoxin Synthesis (myristoyl transferase), EC 2.3.1.-
   Myristoyl-ACP + Lauroyl-KDO2-lipid IV(A) => ACP + kdo2-lipid a  (cytosol)
   KEGG R05075; MetaNetX MNXR109301

186. heptosyltransferase I (LPS core synthesis), EC 2.4.-.-
   ADP-L-glycero-D-manno-heptose + kdo2-lipid a => ADP + heptosyl-kdo2-lipidA  (cytosol)

187. heptosyltransferase II (LPS core synthesis), EC 2.-.-.-
   ADP-L-glycero-D-manno-heptose + heptosyl-kdo2-lipidA <=> ADP + heptosyl-heptosyl-kdo2-lipidA  (cytosol)
   MetaNetX MNXR100604

188. LPS heptose kinase I (LPS core synthesis)
   ATP + heptosyl-heptosyl-kdo2-lipidA => H+ + ADP + phospho-heptosyl-heptosyl-kdo2-lipidA  (cytosol)

189. heptosyltransferase III (LPS core synthesis)
   ADP-L-glycero-D-manno-heptose + phospho-heptosyl-heptosyl-kdo2-lipidA <=> ADP + heptosyl-phospho-heptosyl-heptosyl-kdo2-lipidA  (cytosol)

190. LPS heptose kinase II (LPS core synthesis)
   ATP + heptosyl-phospho-heptosyl-heptosyl-kdo2-lipidA => H+ + ADP + phospho-heptosyl-phospho-heptosyl-heptosyl-kdo2-lipidA  (cytosol)

191. 3-deoxy-D-manno-octulosonic acid transferase III (LPS core biosynthesis)
   CMP-KDO + phospho-heptosyl-phospho-heptosyl-heptosyl-kdo2-lipidA => H+ + CMP + kdo-phospho-heptosyl-phospho-heptosyl-heptosyl-kdo2-lipidA  (cytosol)

192. rhamnosyltransferase I (LPS core biosynthesis)
   4 H+ + kdo-phospho-heptosyl-phospho-heptosyl-heptosyl-kdo2-lipidA + dTDP-rhamnose => dTDP + inner core oligosaccharide lipid A  (cytosol)

193. glucosyltransferase I (LPS core synthesis)
   UDP-glucose + inner core oligosaccharide lipid A => 4 H+ + UDP + glucosyl-inner core oligosaccharide lipid A  (cytosol)

194. galactosyltransferase I (LPS core synthesis)
   UDP-glucose + glucosyl-inner core oligosaccharide lipid A <=> UDP + galactosyl-glucosyl-inner core oligosaccharide lipid A  (cytosol)

195. glucosyltransferase II (LPS core synthesis)
   UDP-glucose + galactosyl-glucosyl-inner core oligosaccharide lipid A <=> UDP + glucosyl-galactosyl-glucosyl-inner core oligosaccharide lipid A  (cytosol)

196. glucosyltransferase III (LPS core synthesis)
   UDP-glucose + glucosyl-galactosyl-glucosyl-inner core oligosaccharide lipid A <=> UDP + glucosyl-glucosyl-galactosyl-glucosyl-inner core oligosaccharide lipid A  (cytosol)

197. heptosyltransferase IV (LPS core synthesis)
   ADP-L-glycero-D-manno-heptose + glucosyl-glucosyl-galactosyl-glucosyl-inner core oligosaccharide lipid A <=> ADP + core oligosaccharide lipid A  (cytosol)

198. 2-amino-4-hydroxy-6-(D-erythro-1,2,3-trihydroxypropyl)-7,8-dihydropteridine glycolaldehyde-lyase, EC 4.1.2.25
   Dihydroneopterin => Glycolaldehyde + 6-hydroxymethyl dihydropterin  (cytosol)
   MetaNetX MNXR97415

199. Adenosyl cobinamide kinase, EC 2.7.1.156
   ATP + Adenosyl cobinamide => H+ + ADP + Adenosyl cobinamide phosphate  (cytosol)
   KEGG R05221; MetaNetX MNXR95465

200. Adenosyl cobinamide phosphate guanyltransferase, EC 2.7.7.62
   GTP + Adenosyl cobinamide phosphate <=> PPi + Adenosylcobinamide-GDP  (cytosol)
   KEGG R05222; MetaNetX MNXR95216

201. D-glycero-beta-D-manno-heptose-7-phosphate aldose-ketose-isomerase, EC 5.3.1.28
   Sedoheptulose7-phosphate <=> D-Glycero-D-manno-heptose7-phosphate  (cytosol)
   MetaNetX MNXR104235

202. ATP:D-glycero-beta-D-manno-heptose 7-phosphate 1-phosphotransferase, EC 2.7.1.167
   ATP + D-Glycero-D-manno-heptose7-phosphate => H+ + ADP + D-Glycero-D-manno-heptose1-7-bisphosphate  (cytosol)
   MetaNetX MNXR109732

203. D-glycero-beta-D-manno-heptose 1,7-bisphosphate 7-phosphohydrolase, EC 3.1.3.82
   H2O + D-Glycero-D-manno-heptose1-7-bisphosphate => Phosphate + D-Glycero-D-manno-heptose1-phosphate  (cytosol)
   KEGG R05647; MetaNetX MNXR109733

204. ATP:D-glycero-beta-D-manno-heptose 1-phosphate adenylyltransferase, EC 2.7.7.70
   ATP + D-Glycero-D-manno-heptose1-phosphate <=> PPi + ADP-D-glycero-D-manno-heptose  (cytosol)
   KEGG R05644; MetaNetX MNXR100378

205. ADP-D-glycero-D-manno-heptose 6-epimerase, EC 5.1.3.20
   ADP-D-glycero-D-manno-heptose <=> ADP-L-glycero-D-manno-heptose  (cytosol)
   KEGG R05176; MetaNetX MNXR95551

206. ATP:ribose-1,5-bisphosphate phosphotransferase, EC 2.7.4.23
   ATP + Ribose 1,5-bisphosphate <=> H+ + ADP + PRPP  (cytosol)
   KEGG R06836; MetaNetX MNXR103407

207. ribose-phosphate pyrophosphokinase
   ribose-5-phosphate + dATP <=> H+ + PRPP + dAMP  (cytosol)

208. shikimate:NAD+ 3-oxidoreductase, EC 1.1.1.-, 1.1.1.282
   NAD + Shikimate <=> H+ + NADH + 3-Dehydroshikimate  (cytosol)
   KEGG R06847; MetaNetX MNXR110586

209. Heme transport via ABC system
   H2O [cytosol] + ATP [cytosol] + Heme [extracellular space] => H+ [cytosol] + ADP [cytosol] + Phosphate [cytosol] + Heme [cytosol]

210. Riboflavin permease
   Riboflavin [extracellular space] <=> Riboflavin [cytosol]

211. INSt2r
   H+ [extracellular space] + Inosine [extracellular space] <=> H+ [cytosol] + Inosine [cytosol]
   MetaNetX MNXR100850

212. (3R)-3-Hydroxybutanoyl-[acyl-carrier-protein] hydro-lyase, EC 2.3.1.85, 2.3.1.86, 4.2.1.58
   D-3-Hydroxydodecanoyl-[acp] => H2O + (2E)-Dodecenoyl-[acp]  (cytosol)
   KEGG R04965; MetaNetX MNXR94877

213. sucrose transport via PEP:Pyr PTS
   Phosphoenolpyruvate [cytosol] + Sucrose [extracellular space] => Pyruvate [cytosol] + 6-Phosphosucrose [cytosol]

214. UDP-glucose:D-fructose-6-phosphate 2-alpha-D-glucosyltransferase, EC 2.4.1.14
   UDP-glucose + 6-O-phosphonato-beta-D-fructofuranose <=> UDP + 6-Phosphosucrose  (cytosol)

215. Trimetaphosphate transport in via proton symport
   H+ [extracellular space] + Thiamine phosphate [extracellular space] <=> H+ [cytosol] + Thiamine phosphate [cytosol]

216. (R)-3-Hydroxytetradecanoly-[acyl-carrier-protein]:UDP-N-acetyl-glucosamine 3-O-(3-hydroxytetradecanoyl)transferase, EC 2.3.1.129
   UDP-N-acetylglucosamine + HMA => ACP + UDP-3-O-(beta-hydroxymyristoyl)-N-acetylglucosamine  (cytosol)
   KEGG R04567; MetaNetX MNXR105028

217. Chloride/proton antiport
   H+ [cytosol] + 2 Cl- [extracellular space] <=> H+ [extracellular space] + 2 Cl- [cytosol]
   MetaNetX MNXR96796

218. M-diaminopimelic acid ABC transport (periplasm), EC 7.4.2.-
   H2O [cytosol] + ATP [cytosol] + meso-2,6-Diaminopimelate [extracellular space] => H+ [cytosol] + ADP [cytosol] + Phosphate [cytosol] + meso-2,6-Diaminopimelate [cytosol]
   MetaNetX MNXR97146

219. meso-2,6-diaminoheptanedioate carboxy-lyase (L-lysine-forming), EC 4.1.1.20
   H+ + meso-2,6-Diaminopimelate => CO2 + L-Lysine  (cytosol)
   KEGG R00451; MetaNetX MNXR97141

220. (2E,6E)-farnesyl-diphosphate:isopentenyl-diphosphate farnesyltranstransferase (adding 5 isopentenyl units), EC 2.5.1.90
   5 Isopentenyldiphosphate + Farnesyldiphosphate => 5 H+ + 5 PPi + Farnesylfarnesylgeraniol  (cytosol)
   KEGG R09248; MetaNetX MNXR102153

221. Transport of adenosine 3',5'-bisphosphate, extracellular
   Adenosine 3-5-bisphosphate [extracellular space] <=> Adenosine 3-5-bisphosphate [cytosol]

222. Transport of nicotinamide mononucleotide, extracellular
   H+ [extracellular space] + Nicotinamide ribonucleotide [extracellular space] <=> H+ [cytosol] + Nicotinamide ribonucleotide [cytosol]

223. ATP:nicotinamide-nucleotide adenylyltransferase, EC 2.7.7.18
   ATP + Nicotinamide ribonucleotide <=> NAD + PPi  (cytosol)
   KEGG R00137; MetaNetX MNXR95841

224. Nicotinamide-D-ribonucleotide amidohydrolase, EC 3.5.1.42
   H2O + Nicotinamide ribonucleotide => NH3 + Nicotinate ribonucleotide  (cytosol)
   KEGG R02322; MetaNetX MNXR101969

225. ATP:nicotinamide-nucleotide adenylyltransferase, EC 2.7.7.18
   ATP + Nicotinate ribonucleotide <=> PPi + Deamido-NAD  (cytosol)
   KEGG R03005; MetaNetX MNXR101978

226. phosphate ABC transporter permease protein
   3 H+ [cytosol] + PPi [cytosol] => 3 H+ [extracellular space] + PPi [extracellular space]

227. met-L-ala-L transport via proton symport
   H+ [extracellular space] + met-L-ala-L [extracellular space] <=> H+ [cytosol] + met-L-ala-L [cytosol]

228. methionyl aminopeptidase
   H+ + H2O + met-L-ala-L => L-Methionine + L-Alanine  (cytosol)

229. Taurine transport via proton symport
   H+ [extracellular space] + Taurine [extracellular space] <=> H+ [cytosol] + Taurine [cytosol]

230. Taurine:2-oxoglutarate aminotransferase, EC 2.6.1.55
   2-Oxoglutarate + Taurine => L-Glutamate + Sulfoacetaldehyde  (cytosol)
   KEGG R01684; MetaNetX MNXR107118

231. Ala-Gln transport via proton symport
   2 H+ [extracellular space] + Ala-Gln [extracellular space] <=> 2 H+ [cytosol] + Ala-Gln [cytosol]

232. aminopeptidase, EC 3.4.13.18
   H2O + Ala-Gln => L-Glutamine + L-Alanine  (cytosol)
   MetaNetX MNXR123345

233. gly-pro-L transport via proton symport
   H+ [extracellular space] + gly-pro-L [extracellular space] <=> H+ [cytosol] + gly-pro-L [cytosol]

234. methionyl aminopeptidase
   H2O + gly-pro-L => Glycine + L-Proline  (cytosol)

235. Succinyl-CoA:glycine C-succinyl-transferase(decarboxylating), EC 2.3.1.37
   H+ + Glycine + Succinyl-CoA => CO2 + CoA + 5-Aminolevulinate  (cytosol)
   KEGG R00830; MetaNetX MNXR95695

236. 5-aminolevulinate hydro-lyase (adding 5-aminolevulinate and cyclizing; porphobilinogen-forming), EC 4.2.1.24
   2 5-Aminolevulinate => H+ + 2 H2O + Porphobilinogen  (cytosol)
   KEGG R00036; MetaNetX MNXR103095

237. L-Serine:glyoxylate aminotransferase, EC 2.6.1.45
   Glyoxalate + L-Serine <=> Glycine + Hydroxypyruvate  (cytosol)
   KEGG R00588; MetaNetX MNXR104361

238. Proline dehydrogenase, EC 2.6.1.92, 2.6.1.87
   FAD + L-Proline => FADH2 + 1-Pyrroline-5-carboxylate  (cytosol)
   KEGG R10507; MetaNetX MNXR103187

239. L-Proline:NAD+ 5-oxidoreductase, EC 1.5.1.2
   2 H+ + NADH + 1-Pyrroline-5-carboxylate => NAD + L-Proline  (cytosol)
   KEGG R01248; MetaNetX MNXR102303

240. L-proline transport in via proton symport
   H+ [extracellular space] + L-Proline [extracellular space] <=> H+ [cytosol] + L-Proline [cytosol]
   MetaNetX MNXR103211

241. proline oxidase, EC 1.5.1.2
   L-Proline + Ubiquinone-8 => H+ + Ubiquinol-8 + 1-Pyrroline-5-carboxylate  (cytosol)

242. (S)-1-pyrroline-5-carboxylate:NAD+ oxidoreductase, EC 1.2.1.88
   2 H2O + NAD + 1-Pyrroline-5-carboxylate => H+ + NADH + L-Glutamate  (cytosol)
   KEGG R00707; MetaNetX MNXR102301

243. ala-L-Thr-L transport via proton symport
   H+ [extracellular space] + ala-L-Thr-L [extracellular space] <=> H+ [cytosol] + ala-L-Thr-L [cytosol]

244. methionyl aminopeptidase
   H2O + ala-L-Thr-L => L-Alanine + L-Threonine  (cytosol)

245. L-threonine  via sodium symport (periplasm)
   Na+ [extracellular space] + L-Threonine [extracellular space] <=> L-Threonine [cytosol] + Na+ [cytosol]

246. Dinucleoside transport (dATP)
   dATP [extracellular space] <=> dATP [cytosol]

247. Dinucleoside transport (dGTP)
   dGTP [extracellular space] <=> dGTP [cytosol]

248. Gly-Try ABC transporters, EC 3.A.1.5.-
   H2O [cytosol] + ATP [cytosol] + Gly-Tyr [extracellular space] => H+ [cytosol] + ADP [cytosol] + Phosphate [cytosol] + Gly-Tyr [cytosol]

249. Gly-Try aminopeptidase, EC 3.4.11.2
   H2O + Gly-Tyr => Glycine + L-Tyrosine  (cytosol)

250. dTDP-6-deoxy-L-mannose:NADP+ 4-oxidoreductase (3,5-epimerizing), EC 1.1.1.-
   NADP + dTDP-rhamnose <=> H+ + NADPH + dTDP-4-oxo-6-deoxy-D-glucose  (cytosol)

251. methylene tetrahydrofolate reductase (bifurcating)
   2 NAD + 5-Methyltetrahydrofolate + 2 Reducedferredoxin <=> 2 NADH + 5-10-Methylenetetrahydrofolate + 2 Oxidizedferredoxin  (cytosol)

252. 6,7-Dimethyl-8-(1-D-ribityl)lumazine:6,7-dimethyl-8-(1-D-ribityl)lumazine 2,3-butanediyltransferase, EC 2.5.1.9
   H+ + 2 6-7-Dimethyl-8--1-D-ribityllumazine => Riboflavin + 4--1-D-Ribitylamino-5-aminouracil  (cytosol)
   KEGG R00066; MetaNetX MNXR103430

253. Glycolate:NADP+ oxidoreductase, EC 1.1.1.26
   NADP + Glycolate <=> H+ + Glyoxalate + NADPH  (cytosol)
   KEGG R00465; MetaNetX MNXR100332

254. L-arogenate:NAD+ oxidoreductase, EC 1.3.1.43
   NAD + Pretyrosine => CO2 + NADH + L-Tyrosine  (cytosol)
   KEGG R00732; MetaNetX MNXR106658

255. 10-Formyltetrahydrofolate:5'-phosphoribosylglycinamide formyltransferase, EC 2.1.2.2
   10-Formyltetrahydrofolate + GAR <=> H+ + Tetrahydrofolate + N-Formyl-GAR  (cytosol)
   KEGG R04325; MetaNetX MNXR99623

256. L-asparagine transport via ABC system (periplasm), EC 3.6.3.21
   H2O [cytosol] + ATP [cytosol] + L-Asparagine [extracellular space] => H+ [cytosol] + ADP [cytosol] + Phosphate [cytosol] + L-Asparagine [cytosol]

257. 4-Aminobutyrate transport via ABC system
   H2O [cytosol] + ATP [cytosol] + GABA [extracellular space] => H+ [cytosol] + ADP [cytosol] + Phosphate [cytosol] + GABA [cytosol]

258. 3-(indol-3-yl)pyruvate carboxy-lyase [(2-indol-3-yl)acetaldehyde-forming], EC 4.1.1.43
   H+ + Indolepyruvate => CO2 + Indoleacetaldehyde  (cytosol)
   KEGG R01974; MetaNetX MNXR100837

259. Glutaryl-CoA:(acceptor) 2,3-oxidoreductase (decarboxylating), EC 1.3.8.6
   H+ + FAD + Glutaryl-CoA => CO2 + FADH2 + Crotonyl-CoA  (cytosol)
   KEGG R02487; MetaNetX MNXR100293

260. glutathione:NAD+ oxidoreductase, EC 1.8.1.7
   NAD + 2 GSH <=> H+ + NADH + Oxidized glutathione  (cytosol)
   KEGG R00094; MetaNetX MNXR100097

261. quinone reductase, EC 1.6.5.2
   H+ + NADPH + Menaquinone6 => NADP + Menaquinol6  (cytosol)

262. Propane-1,2-diol:NAD+ oxidoreductase, EC 1.1.1.77
   NAD + 1,2-Propanediol <=> H+ + NADH + L-Lactaldehyde  (cytosol)
   KEGG R02257; MetaNetX MNXR107413

263. ATP:N-acetyl-L-glutamate 5-phosphotransferase, EC 2.7.2.8
   ATP + N-Acetyl-L-glutamate <=> ADP + n-acetylglutamyl-phosphate  (cytosol)
   KEGG R02649; MetaNetX MNXR95256

264. L-2-amino-3-oxobutanoate decarboxylation (spontaneous)
   H+ + L-2-Amino-acetoacetate => CO2 + Aminoacetone  (cytosol)
   KEGG R03758; MetaNetX MNXR95851

265. Aminoacetone:oxygen oxidoreductase(deaminating)(flavin-containing), EC 1.4.3.4
   H2O + O2 + Aminoacetone => H2O2 + NH3 + 2-Oxopropanal  (cytosol)
   KEGG R02529; MetaNetX MNXR95149

266. L-tryptophan transport in via proton symport, EC 2.A.3.1.-
   H+ [extracellular space] + L-Tryptophan [extracellular space] <=> H+ [cytosol] + L-Tryptophan [cytosol]
   MetaNetX MNXR104950

267. Formaldehyde:NAD+ oxidoreductase, EC 1.2.1.46
   H2O + NAD + Formaldehyde => 2 H+ + NADH + Formate  (cytosol)
   KEGG R00604; MetaNetX MNXR95732

268. Anaerobic Cytosine desoxribonucleotide-triphosphate reductase
   H+ + Formate + CTP => CO2 + H2O + dCTP  (cytosol)

269. formate transport in via proton symport
   H+ [extracellular space] + Formate [extracellular space] <=> H+ [cytosol] + Formate [cytosol]

270. Ferredoxin:NAD oxidoreductase, EC 1.18.1.3
   H+ + NAD + 2 Reducedferredoxin => NADH + 2 Oxidizedferredoxin  (cytosol)

271. beta-D-Fructose 1,6-bisphosphate 1-phosphohydrolase, EC 3.1.3.11
   H2O + 1,6-di-O-phosphonato-beta-D-fructofuranose => Phosphate + 6-O-phosphonato-beta-D-fructofuranose  (cytosol)

272. acetyl-CoA:oxaloacetate C-acetyltransferase (thioester-hydrolysing), EC 2.3.3.3, 2.3.3.16, 2.3.3.1
   H2O + Acetyl-CoA + Oxaloacetate => H+ + CoA + Citrate  (cytosol)
   KEGG R00351; MetaNetX MNXR96920

273. Transport of citrate, extracellular, EC 2.A.1.6.-
   3 H+ [extracellular space] + Citrate [extracellular space] <=> 3 H+ [cytosol] + Citrate [cytosol]

274. Aspartate-H+ symport
   H+ [extracellular space] + L-Aspartate [extracellular space] <=> H+ [cytosol] + L-Aspartate [cytosol]

275. rxn02280, EC 1.11.1.11
   2 H+ + 2 Ascorbate radical => L-Ascorbate + Dehydroascorbate  (cytosol)
   MetaNetX MNXR108008

276. PHEt6, EC 2.A.3.1.-
   H+ [extracellular space] + L-Phenylalanine [extracellular space] <=> H+ [cytosol] + L-Phenylalanine [cytosol]
   MetaNetX MNXR102635

277. UDP-4-deoxy-4-formamido-L-arabinose:undecaprenyl-phosphate 4-deoxy-4-formamido-L-arabinosyltransferase, EC 2.4.2.53
   H+ + Undecaprenylphosphate + UDP-L-Ara4FN <=> UDP + Undecaprenyl phosphate alpha-L-Ara4FN  (cytosol)

278. L-serine via sodium symport (periplasm)
   Na+ [extracellular space] + L-Serine [extracellular space] <=> L-Serine [cytosol] + Na+ [cytosol]
   MetaNetX MNXR104346

279. ATP:adenosine 5'-phosphotransferase, EC 2.7.1.20
   ATP + Adenosine => H+ + ADP + AMP  (cytosol)
   KEGG R00185; MetaNetX MNXR95456

280. Transport of a-ketoglutarate, extracellular, EC 2.A.1.6.-
   2 H+ [extracellular space] + 2-Oxoglutarate [extracellular space] <=> 2 H+ [cytosol] + 2-Oxoglutarate [cytosol]
   MetaNetX MNXR95661

281. 3-Oxopropanoate:NAD+ oxidoreductase (decarboxylating, CoA-acetylating), EC 1.2.1.27
   H2O + NAD + CoA + 3-Oxo-2-methylpropanoate => H+ + NADH + H2CO3 + Propionyl-CoA  (cytosol)

282. carbonate hydro-lyase (carbon-dioxide-forming), EC 4.2.1.1
   H+ + H2CO3 <=> CO2 + H2O  (cytosol)
   KEGG R00132, R10092; MetaNetX MNXR100482

283. Fatty acid (dodecanoate) transport via facilitated irreversible diffusion (extracellular to periplasm)
   ddca [cytosol] <=> ddca [extracellular space]

284. NADH:quinone oxidoreductase, EC 1.6.5.2
   H+ + NADH + Chinone => NAD + Quinol  (cytosol)

285. HISt2
   H+ [extracellular space] + L-Histidine [extracellular space] <=> H+ [cytosol] + L-Histidine [cytosol]

286. nickel transport via ABC system, EC 3.6.3.24, 7.2.2.i
   H2O [cytosol] + ATP [cytosol] + Ni2+ [extracellular space] => H+ [cytosol] + ADP [cytosol] + Phosphate [cytosol] + Ni2+ [cytosol]
   Genes: TRUNC_050__k141_21507_92

287. Nickle (Ni+2) ABC transporter (periplasm)
   H2O [cytosol] + ATP [cytosol] + Ni2+ [cytosol] => H+ [cytosol] + ADP [cytosol] + Phosphate [cytosol] + Ni2+ [extracellular space]
   Genes: TRUNC_050__k141_21507_92

288. nickle (Ni+2) transport out via proton antiport (periplasm)
   Ni2+ [cytosol] + 2 H+ [extracellular space] <=> 2 H+ [cytosol] + Ni2+ [extracellular space]
   Genes: TRUNC_050__k141_21507_41 or TRUNC_050__k141_31077_23 or TRUNC_050__k141_31077_53 or TRUNC_050__k141_45374_6

289. L-leucine transport in via sodium symport
   Na+ [extracellular space] + L-Leucine [extracellular space] <=> L-Leucine [cytosol] + Na+ [cytosol]
   Genes: TRUNC_050__k141_21924_62
   MetaNetX MNXR101056

290. Branched chain amino acid:H+ symporter (Leucine)
   L-Leucine [extracellular space] + H+ [extracellular space] <=> H+ [cytosol] + L-Leucine [cytosol]
   Genes: TRUNC_050__k141_21924_62

291. L-leucine transport in via proton antiport (vacuolar)
   L-Leucine [cytosol] + H+ [extracellular space] => H+ [cytosol] + L-Leucine [extracellular space]
   Genes: TRUNC_050__k141_21924_62
   MetaNetX MNXR101058

292. L-isoleucine transport in via sodium symport
   Na+ [extracellular space] + L-Isoleucine [extracellular space] <=> L-Isoleucine [cytosol] + Na+ [cytosol]
   Genes: TRUNC_050__k141_21924_62
   MetaNetX MNXR100823

293. Branched chain amino acid:H+ symporter (Isoleucine)
   L-Isoleucine [extracellular space] + H+ [extracellular space] <=> H+ [cytosol] + L-Isoleucine [cytosol]
   Genes: TRUNC_050__k141_21924_62

294. L-isoleucine transport in via proton antiport (vacuolar)
   L-Isoleucine [cytosol] + H+ [extracellular space] => H+ [cytosol] + L-Isoleucine [extracellular space]
   Genes: TRUNC_050__k141_21924_62
   MetaNetX MNXR100825

295. calcium efflux  via ABC system, EC 3.6.3.-, 3.6.3.8, 7.2.2.h
   H2O [cytosol] + ATP [cytosol] + Ca2+ [cytosol] => H+ [cytosol] + ADP [cytosol] + Phosphate [cytosol] + Ca2+ [extracellular space]
   Genes: TRUNC_050__k141_21507_92
   MetaNetX MNXR96435

296. calcium transport via ABC system, EC 3.6.3.-
   H2O [cytosol] + ATP [cytosol] + Ca2+ [extracellular space] => H+ [cytosol] + ADP [cytosol] + Phosphate [cytosol] + Ca2+ [cytosol]
   Genes: TRUNC_050__k141_21507_92
   MetaNetX MNXR96434

297. Cadmium-translocating P-type ATPase, EC 3.6.3.3, 3.6.3.46, 3.A.3.-.-
   H2O [cytosol] + ATP [cytosol] + Cd2+ [cytosol] => H+ [cytosol] + ADP [cytosol] + Phosphate [cytosol] + Cd2+ [extracellular space]
   Genes: TRUNC_050__k141_21507_92

298. cadmium (Cd+2) transport out via proton antiport (periplasm)
   H+ [extracellular space] + Cd2+ [cytosol] <=> H+ [cytosol] + Cd2+ [extracellular space]
   Genes: TRUNC_050__k141_21507_41 or TRUNC_050__k141_31077_23 or TRUNC_050__k141_31077_53 or TRUNC_050__k141_45374_6

299. cadmium transport in via ABC system
   H2O [cytosol] + ATP [cytosol] + Cd2+ [extracellular space] => H+ [cytosol] + ADP [cytosol] + Phosphate [cytosol] + Cd2+ [cytosol]
   Genes: TRUNC_050__k141_21507_92

300. Arginine permease
   H+ [extracellular space] + Ornithine [extracellular space] <=> H+ [cytosol] + Ornithine [cytosol]
   Genes: TRUNC_050__k141_21507_109

301. ornithine mitochondrial transport via proton antiport
   Ornithine [cytosol] + H+ [extracellular space] => H+ [cytosol] + Ornithine [extracellular space]
   Genes: TRUNC_050__k141_21507_109